Aminoacyl-tRNA biosynthesis - Francisella tularensis subsp. holarctica 425
KEGG pathway ftz00970
Organism: Francisella tularensis subsp. holarctica 425 (Prokaryotes > Bacteria > other Gammaproteobacteria > Francisella)
Genes are placed on KEGG's reference pathway by orthology. The organism may not use every step.
Class: Genetic Information Processing > Translation

[Reactions]
L-Tyrosine => L-Tyrosyl-tRNA(Tyr). ATP + L-Tyrosine + tRNA(Tyr) <=> AMP + Diphosphate + L-Tyrosyl-tRNA(Tyr) (R02918, EC 6.1.1.1). Catalysed by tyrosyl-tRNA synthetase: tyrS (CH68_1037).
L-Alanine => L-Alanyl-tRNA. ATP + L-Alanine + tRNA(Ala) <=> AMP + Diphosphate + L-Alanyl-tRNA (R03038, EC 6.1.1.7). Catalysed by alanyl-tRNA synthetase: alaS (CH68_1188).
L-Arginine => L-Arginyl-tRNA(Arg). ATP + L-Arginine + tRNA(Arg) <=> AMP + Diphosphate + L-Arginyl-tRNA(Arg) (R03646, EC 6.1.1.19). Catalysed by arginyl-tRNA synthetase: argS (CH68_1730).
L-Asparaginyl-tRNA(Asn) => L-Aspartyl-tRNA(Asn). L-Asparaginyl-tRNA(Asn) + L-Glutamate + Orthophosphate + ADP <=> L-Aspartyl-tRNA(Asn) + L-Glutamine + ATP + H2O (R04212, EC 6.3.5.6). Catalysed by aspartyl-tRNA(Asn)/glutamyl-tRNA(Gln) amidotransferase subunit A: gatA (CH68_1996); aspartyl-tRNA(Asn)/glutamyl-tRNA(Gln) amidotransferase subunit B: gatB (CH68_1995); aspartyl-tRNA(Asn)/glutamyl-tRNA(Gln) amidotransferase subunit C: gatC (CH68_1997).
L-Cysteine => L-Cysteinyl-tRNA(Cys). ATP + L-Cysteine + tRNA(Cys) <=> AMP + Diphosphate + L-Cysteinyl-tRNA(Cys) (R03650, EC 6.1.1.16). Catalysed by cysteinyl-tRNA synthetase: cysS (CH68_1820).
L-Glutamine => Glutaminyl-tRNA. ATP + L-Glutamine + tRNA(Gln) <=> AMP + Diphosphate + Glutaminyl-tRNA (R03652, EC 6.1.1.18). Catalysed by glutaminyl-tRNA synthetase: glnS (CH68_1750).
Glutaminyl-tRNA => L-Glutamyl-tRNA(Gln). Glutaminyl-tRNA + L-Glutamate + Orthophosphate + ADP <=> L-Glutamyl-tRNA(Gln) + L-Glutamine + ATP + H2O (R03905, EC 6.3.5.7). Catalysed by aspartyl-tRNA(Asn)/glutamyl-tRNA(Gln) amidotransferase subunit A: gatA; aspartyl-tRNA(Asn)/glutamyl-tRNA(Gln) amidotransferase subunit B: gatB; aspartyl-tRNA(Asn)/glutamyl-tRNA(Gln) amidotransferase subunit C: gatC.
Glycine => Glycyl-tRNA(Gly). ATP + Glycine + tRNA(Gly) <=> AMP + Diphosphate + Glycyl-tRNA(Gly) (R03654, EC 6.1.1.14). Catalysed by glycyl-tRNA synthetase alpha chain: glyQ (CH68_524); glycyl-tRNA synthetase beta chain: glyS (CH68_1460).
L-Histidine => L-Histidyl-tRNA(His). ATP + L-Histidine + tRNA(His) <=> AMP + Diphosphate + L-Histidyl-tRNA(His) (R03655, EC 6.1.1.21). Catalysed by histidyl-tRNA synthetase: hisS (CH68_1960).
L-Isoleucine => L-Isoleucyl-tRNA(Ile). ATP + L-Isoleucine + tRNA(Ile) <=> AMP + Diphosphate + L-Isoleucyl-tRNA(Ile) (R03656, EC 6.1.1.5). Catalysed by isoleucyl-tRNA synthetase: ileS (CH68_460).
L-Leucine => L-Leucyl-tRNA. ATP + L-Leucine + tRNA(Leu) <=> AMP + Diphosphate + L-Leucyl-tRNA (R03657, EC 6.1.1.4). Catalysed by leucyl-tRNA synthetase: leuS (CH68_1311).
L-Lysine => L-Lysyl-tRNA. ATP + L-Lysine + tRNA(Lys) <=> AMP + Diphosphate + L-Lysyl-tRNA (R03658, EC 6.1.1.6). Catalysed by lysyl-tRNA synthetase, class II: lysS (CH68_2059).
L-Methionine => L-Methionyl-tRNA. ATP + L-Methionine + tRNA(Met) <=> AMP + Diphosphate + L-Methionyl-tRNA (R03659, EC 6.1.1.10). Catalysed by methionyl-tRNA synthetase: metG (CH68_470).
L-Methionyl-tRNA + 10-Formyltetrahydrofolate <=> Tetrahydrofolate + N-Formylmethionyl-tRNA (R03940, EC 2.1.2.9). Catalysed by methionyl-tRNA formyltransferase: fmt (CH68_1391).
L-Phenylalanine => L-Phenylalanyl-tRNA(Phe). ATP + L-Phenylalanine + tRNA(Phe) <=> AMP + Diphosphate + L-Phenylalanyl-tRNA(Phe) (R03660, EC 6.1.1.20). Catalysed by phenylalanyl-tRNA synthetase alpha chain: pheS (CH68_1296); phenylalanyl-tRNA synthetase beta chain: pheT (CH68_1297).
L-Proline => L-Prolyl-tRNA(Pro). ATP + L-Proline + tRNA(Pro) <=> AMP + Diphosphate + L-Prolyl-tRNA(Pro) (R03661, EC 6.1.1.15). Catalysed by prolyl-tRNA synthetase: proS (CH68_700).
L-Serine => L-Seryl-tRNA(Ser). ATP + L-Serine + tRNA(Ser) <=> AMP + Diphosphate + L-Seryl-tRNA(Ser) (R03662, EC 6.1.1.11). Catalysed by seryl-tRNA synthetase: serS (CH68_1618).
L-Threonine => L-Threonyl-tRNA(Thr). ATP + L-Threonine + tRNA(Thr) <=> AMP + Diphosphate + L-Threonyl-tRNA(Thr) (R03663, EC 6.1.1.3). Catalysed by threonyl-tRNA synthetase: thrS (CH68_1528).
L-Tryptophan => L-Tryptophanyl-tRNA(Trp). ATP + L-Tryptophan + tRNA(Trp) <=> AMP + Diphosphate + L-Tryptophanyl-tRNA(Trp) (R03664, EC 6.1.1.2). Catalysed by tryptophanyl-tRNA synthetase: trpS (CH68_324).
L-Valine => L-Valyl-tRNA(Val). ATP + L-Valine + tRNA(Val) <=> AMP + Diphosphate + L-Valyl-tRNA(Val) (R03665, EC 6.1.1.9). Catalysed by valyl-tRNA synthetase: valS (CH68_221).
L-Aspartate => L-Aspartyl-tRNA(Asp). tRNA(Asp) + L-Aspartate + ATP <=> L-Aspartyl-tRNA(Asp) + Diphosphate + AMP (R05577, EC 6.1.1.12). Catalysed by aspartyl-tRNA synthetase: aspS (CH68_10).
L-Glutamate => L-Glutamyl-tRNA(Glu). tRNA(Glu) + L-Glutamate + ATP <=> L-Glutamyl-tRNA(Glu) + Diphosphate + AMP (R05578, EC 6.1.1.17). Catalysed by glutamyl-tRNA synthetase: gltX (CH68_229).
L-Serine => L-Seryl-tRNA(Sec). ATP + L-Serine + tRNA(Sec) <=> AMP + Diphosphate + L-Seryl-tRNA(Sec) (R08218, EC 6.1.1.11). Catalysed by seryl-tRNA synthetase: serS.

[Other genes on the map]
CH68_123: tRNA-Ala [K14218]
CH68_476: tRNA-Ala [K14218]
CH68_1265: tRNA-Ala [K14218]
CH68_326: tRNA-Arg [K14219]
CH68_1858: tRNA-Arg [K14219]
CH68_1543: tRNA-Arg [K14219]
CH68_704: tRNA-Asn [K14220]
CH68_2132: tRNA-Asp [K14221]
CH68_714: tRNA-Cys [K14222]
CH68_157: tRNA-Gln [K14223]
CH68_234: tRNA-Glu [K14224]
CH68_1899: tRNA-Gly [K14225]
CH68_325: tRNA-Gly [K14225]
CH68_713: tRNA-Gly [K14225]
CH68_1542: tRNA-His [K14226]
CH68_122: tRNA-Ile [K14227]
CH68_475: tRNA-Ile [K14227]
CH68_1264: tRNA-Ile [K14227]
CH68_664: tRNA-Leu [K14228]
CH68_715: tRNA-Leu [K14228]
CH68_1931: tRNA-Leu [K14228]
CH68_1541: tRNA-Leu [K14228]
CH68_1614: tRNA-Lys [K14229]
CH68_1965: tRNA-Met [K14230]
CH68_1850: tRNA-Met [K14230]
CH68_587: tRNA-Met [K14230]
CH68_1545: tRNA-Phe [K14231]
CH68_1544: tRNA-Pro [K14232]
CH68_1470: tRNA-Ser [K14233]
CH68_471: tRNA-Ser [K14233]
CH68_370: tRNA-Ser [K14233]
CH68_2133: tRNA-Thr [K14234]
CH68_1898: tRNA-Thr [K14234]
CH68_1896: tRNA-Trp [K14235]
CH68_1900: tRNA-Tyr [K14236]
CH68_1660: tRNA-Val [K14237]
CH68_472: tRNA-Val [K14237]
CH68_1395: tRNA-Val [K14237]
